Purine metabolism in Bacillus subtilis subsp. subtilis str. 168
Subsystem of PaL2_transposed_filled_constrained (YahyaFarooqi/AntiGEM), a genome-scale metabolic model of Bacillus subtilis subsp. subtilis str. 168. It holds 3 reactions and 2 genes.
The model file names no subsystems; reactions are grouped by the subsystem or pathway that their identifiers have in BiGG, VMH, KEGG or MetaCyc, so a group may be only a fragment of its pathway.

- Allantoin [extracellular space] + H+ [extracellular space] → Allantoin [cytosol] + H+ [cytosol]. Allantoin transport in via proton symport, no gene assigned. Closed in the default model.
- ATP + Deoxyguanosine → ADP + DGMP + H+ in the cytosol. Deoxyguanosine kinase (EC 2.7.1.74, 2.7.1.145, 2.7.1.113), encoded by dgk [BSU00150].
- ATP + Deoxyadenosine → ADP + DAMP + H+ in the cytosol. Deoxyadenosine kinase (EC 2.7.1.74, 2.7.1.145, 2.7.1.76), encoded by dck [BSU00140]. Closed in the default model.